One subsystem of AGORA2 Acinetobacter baumannii TYTH 1, a genome-scale metabolic model of Acinetobacter baumannii TYTH 1, version 2.01: 34 reactions and 19 genes.

reaction | equation | compartment | EC | gene rule | PMID
Ethanolamine ammonia-lyase | Ethanolamine => Acetaldehyde + Ammonium | cytosol | 4.3.1.7 | M3Q_RS12880 or M3Q_RS12885 | -
glucosamine-1-phosphate N-acetyltransferase | Acetyl-CoA + D-Glucosamine 1-phosphate => N-Acetyl-D-glucosamine 1-phosphate + CoA + H+ | cytosol | 2.3.1.157 | 1100841.3.140_5_4.peg | -
glutamine synthetase (uaaAgld) | ATP + Ammonium + Undecaprenyl-diphospho-N-acetylmuramoyl-(N-acetylglucosamine)-L-alanyl-D-glutamyl-L-lysyl-D-alanyl-D-alanine => ADP + H+ + phosphate + Undecaprenyl-diphospho-N-acetylmuramoyl-(N-acetylglucosamine)-L-alanyl-D-glutaminyl-L-lysyl-D-alanyl-D-alanine | cytosol | 6.3.1.2 | M3Q_RS14245 | -
3-hydroxybutyryl-CoA dehydrogenase | 3-hydroxyadipyl-CoA + NAD+ => 2 H+ + NADH + 3-Oxoadipyl-CoA | cytosol | 1.1.1.157 | - | -
Hexadecanoyl(palmitoyl)-glycerol-3-phosphate O-acyltransferase | Glycerol 3-phosphate + fa6coa,Iso-C16:0 CoA Isohexadecanoyl-CoA <=> 1-hexadecanoyl-sn-glycerol 3-phosphate + CoA | cytosol | - | M3Q_RS17870 | -
phosphoglucosamine mutase | D-Glucosamine 1-phosphate <=> D-Glucosamine 6-phosphate | cytosol | 5.4.2.10 | 1100841.3.57_3.peg | -
Polyglycerol-phosphate alpha-glucosyltransferase | Prenol-45n teichoic acid + 45 UDPglucose <=> 45 H+ + Prenol-45n teichoic acid-glucose substituted + 45 UDP | cytosol | - | M3Q_RS16000 or M3Q_RS17130 | -
Stearoyl-glycerol-3-phosphate O-acyltransferase | Glycerol 3-phosphate + Stearoyl-CoA (n-C18:0CoA) => 1-octadecanoyl-sn-glycerol 3-phosphate + CoA | cytosol | - | M3Q_RS17870 | -
Tetradecanoyl-CoA(myristoyl)-glycerol-3-phosphate O-acyltransferase | Glycerol 3-phosphate + Tetradecanoyl-CoA (n-C14:0CoA) <=> 1-tetradecanoyl-sn-glycerol 3-phosphate + CoA | cytosol | - | M3Q_RS17870 | -
DTDP-4-Dehydrorhamnose 3, 5-Epimerase | dTDP-4-dehydro-6-deoxy-alpha-D-glucose(2-) => dTDP-4-dehydro-6-deoxy-L-mannose(2-) | cytosol | 5.1.3.13 | - | -
Myristoyl-lipoteichoic acid synthesis n=24 linked glucose substituted | Myristoyllipoteichoic acid (n=24), linked, unsubstituted + 24 UDPglucose <=> 24 H+ + Myristoyllipoteichoic acid (n=24), linked, glucose substituted + 24 UDP | cytosol | - | M3Q_RS17130 or M3Q_RS16000 | -
Palmitoyl-lipoteichoic acid synthesis n=24 linked glucose substituted | Palmitoyllipoteichoic acid (n=24), linked, unsubstituted + 24 UDPglucose <=> 24 H+ + Palmitoyllipoteichoic acid (n=24), linked, glucose substituted + 24 UDP | cytosol | - | M3Q_RS16000 or M3Q_RS17130 | -
Stearoyl-lipoteichoic acsd synthesis n=24 linked glucose substituted | Stearoyllipoteichoic acid (n=24), linked, unsubstituted + 24 UDPglucose <=> 24 H+ + Stearoyllipoteichoic acid (n=24), linked, glucose substituted + 24 UDP | cytosol | - | M3Q_RS17130 or M3Q_RS16000 | -
Anteisopentadecanoyl-lipoteichoic acid synthesis n=24 linked glucose substituted | Anteisopentadecanoyllipoteichoic acid (n=24), linked, unsubstituted + 24 UDPglucose <=> Anteisopentadecanoyllipoteichoic acid (n=24), linked, glucose substituted + 24 H+ + 24 UDP | cytosol | - | M3Q_RS16000 or M3Q_RS17130 | -
Anteisoheptadecanoyl-lipoteichoic acid synthesis n=24 linked glucose substituted | Anteisoheptadecanoyllipoteichoic acid (n=24), linked, unsubstituted + 24 UDPglucose <=> Anteisoheptadecanoyllipoteichoic acid (n=24), linked, glucose substituted + 24 H+ + 24 UDP | cytosol | - | M3Q_RS16000 or M3Q_RS17130 | -
Isotetradecanoyl-lipoteichoic acid synthesis n=24 linked glucose substituted | Isotetradecanoyllipoteichoic acid (n=24), linked, unsubstituted + 24 UDPglucose <=> 24 H+ + Isotetradecanoyllipoteichoic acid (n=24), linked, glucose substituted + 24 UDP | cytosol | - | M3Q_RS16000 or M3Q_RS17130 | -
Isopentadecanoyl-lipoteichoic acid synthesis n=24 linked glucose substituted | Isopentadecanoyllipoteichoic acid (n=24), linked, unsubstituted + 24 UDPglucose <=> 24 H+ + Isopentadecanoyllipoteichoic acid (n=24), linked, glucose substituted + 24 UDP | cytosol | - | M3Q_RS17130 or M3Q_RS16000 | -
Isohexadecanoyl-lipoteichoic acid synthesis n=24 linked glucose substituted | Isohexadecanoyllipoteichoic acid (n=24), linked, unsubstituted + 24 UDPglucose <=> 24 H+ + Isohexadecanoyllipoteichoic acid (n=24), linked, glucose substituted + 24 UDP | cytosol | - | M3Q_RS16000 or M3Q_RS17130 | -
Isoheptadecanoyl-lipoteichoic acid synthesis n=24 linked glucose substituted | Isoheptadecanoyllipoteichoic acid (n=24), linked, unsubstituted + 24 UDPglucose <=> 24 H+ + Isoheptadecanoyllipoteichoic acid (n=24), linked, glucose substituted + 24 UDP | cytosol | - | M3Q_RS16000 or M3Q_RS17130 | -
UDP-N-acetylenolpyruvoylglucosamine reductase | H+ + NADPH + UDP-N-acetyl-3-O-(1-carboxyvinyl)-D-glucosamine => NADP+ + UDP-N-acetylmuramate | cytosol | 1.1.1.158 | M3Q_RS12590 | -
UDP-N-acetylmuramoyl-L-alanine synthetase | L-alanine + ATP + UDP-N-acetylmuramate => ADP + H+ + phosphate + UDP-N-acetylmuramoyl-L-alanine | cytosol | 6.3.2.8 | M3Q_RS00355 | -
UDP-N-acetylmuramoyl-L-alanyl-D-glutamate synthetase | ATP + D-Glutamate + UDP-N-acetylmuramoyl-L-alanine => ADP + H+ + phosphate + UDP-N-acetylmuramoyl-L-alanyl-D-glutamate | cytosol | 6.3.2.9 | M3Q_RS02570 | -
UDP-N-acetylmuramoyl-L-alanyl-D-glutamyl-meso-2,6-diaminopimelate synthetase | meso-2,6-Diaminoheptanedioate + ATP + UDP-N-acetylmuramoyl-L-alanyl-D-glutamate => ADP + H+ + phosphate + UDP-N-acetylmuramoyl-L-alanyl-D-gamma-glutamyl-meso-2,6-diaminopimelate | cytosol | 6.3.2.13 | M3Q_RS18415 | -
UDP-N-acetylmuramoyl-L-alanyl-D-glutamyl-meso-2,6-diaminopimeloyl-D-alanyl-D-alanine synthetase | D-Alanyl-D-alanine + ATP + UDP-N-acetylmuramoyl-L-alanyl-D-gamma-glutamyl-meso-2,6-diaminopimelate => ADP + H+ + phosphate + UDP-N-acetylmuramoyl-L-alanyl-D-glutamyl-meso-2,6-diaminopimeloyl-D-alanyl-D-alanine | cytosol | 6.3.2.15 | - | -
phospho-N-acetylmuramoyl-pentapeptide-transferase (meso-2,6-diaminopimelate) | Undecaprenyl phosphate + UDP-N-acetylmuramoyl-L-alanyl-D-glutamyl-meso-2,6-diaminopimeloyl-D-alanyl-D-alanine => Undecaprenyl-diphospho-N-acetylmuramoyl-L-alanyl-D-glutamyl-meso-2,6-diaminopimeloyl-D-alanyl-D-alanine + UMP | cytosol | 2.7.8.13 | M3Q_RS18405 | -
UDP-N-acetylglucosamine-N-acetylmuramyl-(pentapeptide)pyrophosphoryl-undecaprenol N-acetylglucosamine transferase | UDP-N-acetyl-alpha-D-glucosamine(2-) + Undecaprenyl-diphospho-N-acetylmuramoyl-L-alanyl-D-glutamyl-meso-2,6-diaminopimeloyl-D-alanyl-D-alanine => H+ + Undecaprenyl-diphospho-N-acetylmuramoyl-(N-acetylglucosamine)-L-ala-D-glu-meso-2,6-diaminopimeloyl-D-ala-D-ala + UDP | cytosol | 2.4.1.227 | M3Q_RS00360 | -
glutamine synthetase (uaagmda) | ATP + Ammonium + Undecaprenyl-diphospho-N-acetylmuramoyl-(N-acetylglucosamine)-L-ala-D-glu-meso-2,6-diaminopimeloyl-D-ala-D-ala => ADP + H+ + phosphate + Undecaprenyl-diphospho-N-acetylmuramoyl-(N-acetylglucosamine)-L-alanyl-D-glutaminyl-meso-2,6-diaminopimeloyl-D-alanyl-D-alanine | cytosol | 6.3.1.2 | M3Q_RS14245 | -
Peptidoglycan subunit synthesis | Peptidoglycan polymer (n-1 subunits) + H+ + Undecaprenyl-diphospho-N-acetylmuramoyl-(N-acetylglucosamine)-L-ala-D-glu-meso-2,6-diaminopimeloyl-D-ala-D-ala => Peptidoglycan polymer (n subunits) + CO2 + Undecaprenyl diphosphate | cytosol | - | M3Q_RS18390 or M3Q_RS13890 | -
undecaprenyl-diphosphatase | H2O + Undecaprenyl diphosphate => H+ + phosphate + Undecaprenyl phosphate | cytosol | 3.6.1.27 | M3Q_RS16410 | -
phospho-N-acetylmuramoyl-pentapeptide-transferase (gamma-glutamate) | UDP-N-acetylmuramoyl-L-alanyl-gamma-D-glutamyl-L-lysyl-D-alanyl-D-alanine + Undecaprenyl phosphate => Undecaprenyl-diphospho-N-acetylmuramoyl-L-alanyl-gamma-D-glutamyl-L-lysyl-D-alanyl-D-alanine + UMP | cytosol | 2.7.8.13 | M3Q_RS18405 | -
UDP-N-acetylglucosamine-N-acetylmuramyl-(pentapeptide)pyrophosphoryl-undecaprenol N-acetylglucosamine transferase | Undecaprenyl-diphospho-N-acetylmuramoyl-L-alanyl-gamma-D-glutamyl-L-lysyl-D-alanyl-D-alanine + UDP-N-acetyl-alpha-D-glucosamine(2-) => H+ + Undecaprenyl-diphospho-N-acetylmuramoyl-(N-acetylglucosamine)-L-alanyl-gamma-D-glutamyl-L-lysyl-D-alanyl-D-alanine + UDP | cytosol | 2.4.1.227 | M3Q_RS00360 | -
glutamine synthetase (uaaGgla) | ATP + Ammonium + Undecaprenyl-diphospho-N-acetylmuramoyl-(N-acetylglucosamine)-L-alanyl-gamma-D-glutamyl-L-lysyl-D-alanyl-D-alanine => ADP + H+ + phosphate + Undecaprenyl-diphospho-N-acetylmuramoyl-(N-acetylglucosamine)-L-alanyl-D-isoglutaminyl-L-lysyl-D-alanyl-D-alanine | cytosol | 6.3.1.2 | M3Q_RS14245 | -
Undecaprenyl diphosphate synthase | Farnesyl diphosphate + 8 Isopentenyl diphosphate => 8 Diphosphate + Undecaprenyl diphosphate | cytosol | 2.5.1.31 | M3Q_RS12345 | -
URFGTT | 2-Octaprenyl-6-methoxy-1,4-benzoquinone + S-Adenosyl-L-methionine => 2-Octaprenyl-3-methyl-6-methoxy-1,4-benzoquinone + S-Adenosyl-L-homocysteine + H+ | cytosol | 2.1.1.- | 1100841.3.619_13.peg | -

Subsystem: Cell wall biosynthesis